Lysine biosynthesis - Yersinia pseudotuberculosis YPIII (serotype O:3)
KEGG pathway ypy00300
Organism: Yersinia pseudotuberculosis YPIII (serotype O:3) (Prokaryotes > Bacteria > Enterobacteria > Yersinia)
Derived from the reference map by orthology, which does not show that the pathway is active here.
Class: Metabolism > Amino acid metabolism

Lysine biosynthesis, succinyl-DAP pathway, aspartate => lysine (module M00016, complete in this genome):
1) L-Aspartate => 4-Phospho-L-aspartate. ATP + L-Aspartate <=> ADP + 4-Phospho-L-aspartate (R00480, EC 2.7.2.4). Catalysed by aspartate kinase: YPK_0372; bifunctional aspartokinase / homoserine dehydrogenase 1: YPK_3604; bifunctional aspartokinase / homoserine dehydrogenase 2: YPK_4094.
2) 4-Phospho-L-aspartate => L-Aspartate 4-semialdehyde. L-Aspartate 4-semialdehyde + Orthophosphate + NADP+ <=> 4-Phospho-L-aspartate + NADPH + H+ (R02291, EC 1.2.1.11). Catalysed by aspartate-semialdehyde dehydrogenase: YPK_0141.
3) L-Aspartate 4-semialdehyde => (2S,4S)-4-Hydroxy-2,3,4,5-tetrahydrodipicolinate. L-Aspartate 4-semialdehyde + Pyruvate <=> (2S,4S)-4-Hydroxy-2,3,4,5-tetrahydrodipicolinate + H2O (R10147, EC 4.3.3.7). Catalysed by 4-hydroxy-tetrahydrodipicolinate synthase: YPK_1362.
4) (2S,4S)-4-Hydroxy-2,3,4,5-tetrahydrodipicolinate => 2,3,4,5-Tetrahydrodipicolinate. 2,3,4,5-Tetrahydrodipicolinate + NAD+ + H2O <=> (2S,4S)-4-Hydroxy-2,3,4,5-tetrahydrodipicolinate + NADH + H+ (R04198, EC 1.17.1.8). Catalysed by 4-hydroxy-tetrahydrodipicolinate reductase: YPK_3584. Alternatively: 2,3,4,5-Tetrahydrodipicolinate + NADP+ + H2O <=> (2S,4S)-4-Hydroxy-2,3,4,5-tetrahydrodipicolinate + NADPH + H+ (R04199, EC 1.17.1.8). Catalysed by 4-hydroxy-tetrahydrodipicolinate reductase: YPK_3584.
5) 2,3,4,5-Tetrahydrodipicolinate => N-Succinyl-2-L-amino-6-oxoheptanedioate. Succinyl-CoA + 2,3,4,5-Tetrahydrodipicolinate + H2O <=> CoA + N-Succinyl-2-L-amino-6-oxoheptanedioate (R04365, EC 2.3.1.117). Catalysed by 2,3,4,5-tetrahydropyridine-2,6-dicarboxylate N-succinyltransferase: YPK_1063.
6) N-Succinyl-2-L-amino-6-oxoheptanedioate <=> N-Succinyl-LL-2,6-diaminoheptanedioate. N-Succinyl-LL-2,6-diaminoheptanedioate + 2-Oxoglutarate <=> N-Succinyl-2-L-amino-6-oxoheptanedioate + L-Glutamate (R04475, EC 2.6.1.17). Catalysed by acetylornithine/N-succinyldiaminopimelate aminotransferase: YPK_0245.
7) N-Succinyl-LL-2,6-diaminoheptanedioate => LL-2,6-Diaminoheptanedioate. N-Succinyl-LL-2,6-diaminoheptanedioate + H2O <=> Succinate + LL-2,6-Diaminoheptanedioate (R02734, EC 3.5.1.18). Catalysed by succinyl-diaminopimelate desuccinylase: YPK_1372.
8) LL-2,6-Diaminoheptanedioate <=> meso-2,6-Diaminoheptanedioate (R02735, EC 5.1.1.7). Catalysed by diaminopimelate epimerase: YPK_4011.
9) meso-2,6-Diaminoheptanedioate => L-Lysine. meso-2,6-Diaminoheptanedioate <=> L-Lysine + CO2 (R00451, EC 4.1.1.20). Catalysed by diaminopimelate decarboxylase: YPK_1024.

Further reactions:
- 2-Oxoadipate <=> L-2-Aminoadipate. L-2-Aminoadipate + 2-Oxoglutarate <=> 2-Oxoadipate + L-Glutamate (R01939, EC 2.6.1.39). Catalysed by 2-aminoadipate transaminase: YPK_2257.
- meso-2,6-Diaminoheptanedioate => UDP-N-acetylmuramoyl-L-alanyl-gamma-D-glutamyl-meso-2,6-diaminopimelate. ATP + UDP-N-acetylmuramoyl-L-alanyl-D-glutamate + meso-2,6-Diaminoheptanedioate <=> ADP + Orthophosphate + UDP-N-acetylmuramoyl-L-alanyl-gamma-D-glutamyl-meso-2,6-diaminopimelate (R02788, EC 6.3.2.13). Catalysed by UDP-N-acetylmuramoyl-L-alanyl-D-glutamate--2,6-diaminopimelate ligase: YPK_3523.
- UDP-N-acetylmuramoyl-L-alanyl-gamma-D-glutamyl-meso-2,6-diaminopimelate => UDP-N-acetylmuramoyl-L-alanyl-D-glutamyl-6-carboxy-L-lysyl-D-alanyl-D-alanine. ATP + UDP-N-acetylmuramoyl-L-alanyl-gamma-D-glutamyl-meso-2,6-diaminopimelate + D-Alanyl-D-alanine <=> ADP + Orthophosphate + UDP-N-acetylmuramoyl-L-alanyl-D-glutamyl-6-carboxy-L-lysyl-D-alanyl-D-alanine (R04617, EC 6.3.2.10). Catalysed by UDP-N-acetylmuramoyl-tripeptide--D-alanyl-D-alanine ligase: YPK_3522.
- L-Homoserine <=> L-Aspartate 4-semialdehyde. L-Homoserine + NAD+ <=> L-Aspartate 4-semialdehyde + NADH + H+ (R01773, EC 1.1.1.3). Catalysed by bifunctional aspartokinase / homoserine dehydrogenase 1: YPK_3604; bifunctional aspartokinase / homoserine dehydrogenase 2: YPK_4094.
- L-Homoserine <=> L-Aspartate 4-semialdehyde. L-Homoserine + NADP+ <=> L-Aspartate 4-semialdehyde + NADPH + H+ (R01775, EC 1.1.1.3). Catalysed by bifunctional aspartokinase / homoserine dehydrogenase 1: YPK_3604; bifunctional aspartokinase / homoserine dehydrogenase 2: YPK_4094.

Modules complete in this genome:
- Lysine biosynthesis, succinyl-DAP pathway, aspartate => lysine (M00016)
